EMBL GEMs Staphylococcus hominis subsp hominis C80: Valine, leucine and isoleucine degradation
Organism: Staphylococcus hominis subsp hominis C80
3 reactions and 3 genes.
The model file names no subsystems; reactions are grouped by the subsystem or pathway that their identifiers have in BiGG, VMH, KEGG or MetaCyc, so a group may be only a fragment of its pathway.

1. 2-oxoisovalerate dehydrogenase (acylating; 4-methyl-2-oxopentaoate) (OIVD1r), EC 1.2.1.25
   4-Methyl-2-oxopentanoate + CoA + NAD+ → CO2 + NADH + Isovaleryl-CoA  (cytosol)
   Genes: EGX58_RS10410 and WP_002455307.1 and WP_002455308.1

2. 2-oxoisovalerate dehydrogenase (acylating; 3-methyl-2-oxobutanoate) (OIVD2), EC 1.2.1.25
   3-Methyl-2-oxobutanoate + CoA + NAD+ → CO2 + NADH + Isobutyryl-CoA  (cytosol)
   Genes: EGX58_RS10410 and WP_002455307.1 and WP_002455308.1

3. 2-oxoisovalerate dehydrogenase (acylating; 3-methyl-2-oxopentanoate) (OIVD3), EC 1.2.1.25
   (S)-3-Methyl-2-oxopentanoate + CoA + NAD+ → CO2 + NADH + 2-Methylbutanoyl-CoA  (cytosol)
   Genes: EGX58_RS10410 and WP_002455307.1 and WP_002455308.1